ethylmalonyl-CoA pathway in an organism or community that the file does not name
Subsystem of B_producta (DriesClose/Validation-PaRMMoSaHN), a genome-scale metabolic model of an organism or community that the file does not name. It holds 14 reactions and 6 genes.

- 2 Acetyl-CoA ⇌ CoA + Acetoacetyl-CoA in the cytosol. Acetyl-CoA:acetyl-CoA C-acetyltransferase (EC 2.3.1.16, 2.3.1.9), encoded by OCPOBL_18985.
- H+ + NADPH + Acetoacetyl-CoA → NADP + (R)-3-Hydroxybutanoyl-CoA in the cytosol. (R)-3-Hydroxybutanoyl-CoA:NADP+ oxidoreductase (EC 1.1.1.36), encoded by OCPOBL_03325 or OCPOBL_19790 or OCPOBL_27160.
- (R)-3-Hydroxybutanoyl-CoA ⇌ H2O + Crotonyl-CoA in the cytosol. (3R)-3-Hydroxybutanoyl-CoA hydro-lyase (EC 4.2.1.55), encoded by OCPOBL_18980.
- (S)-3-Hydroxybutyryl-CoA ⇌ H2O + Crotonyl-CoA in the cytosol. (S)-3-Hydroxybutanoyl-CoA hydro-lyase (EC 4.2.1.55), encoded by OCPOBL_18980.
- H2O + H+ + Crotonyl-CoA ⇌ 3-Hydroxybutanoyl-CoA in the cytosol. rxn03874 (EC 4.2.1.55), encoded by OCPOBL_18980.
- 2 H+ + NADPH + Acetoacetyl-CoA → NADP + 3-Hydroxybutanoyl-CoA in the cytosol. (S)-3-Hydroxybutanoyl-CoA:NADP+ oxidoreductase (EC 1.1.1.157), encoded by OCPOBL_03325 or OCPOBL_18975 or OCPOBL_19790 or OCPOBL_27160.
- NAD + M_3_Hydroxybutyryl_CoA ⇌ 2 H+ + NADH + Acetoacetyl-CoA in the cytosol. 3_Hydroxybutyryl_CoA_reductase (EC 1.1.1.36), encoded by OCPOBL_03325 or OCPOBL_19790 or OCPOBL_27160.
- Acetyl-CoA + Butyryl-CoA ⇌ CoA + 3-Oxohexanoyl-CoA in the cytosol. butanoyl-CoA:acetyl-CoA C-butanoyltransferase (EC 2.3.1.9, 2.3.1.16), encoded by OCPOBL_18985.
- H+ + NADPH + 3-Oxohexanoyl-CoA ⇌ NADP + (R)-Hydroxyhexanoyl-CoA in the cytosol. (3R)-3-Hydroxyacyl-CoA:NADP+ oxidoreductase (EC 1.1.1.36), encoded by OCPOBL_03325 or OCPOBL_19790 or OCPOBL_27160.
- NADP + (R)-3-Hydroxyacyl-CoA ⇌ H+ + NADPH + 3-Oxoacyl-CoA in the cytosol. (3R)-3-Hydroxyacyl-CoA:NADP+ oxidoreductase (EC 1.1.1.36), encoded by OCPOBL_03325 or OCPOBL_19790 or OCPOBL_27160.
- H+ + NADPH + 3-Oxodecanoyl-CoA ⇌ NADP + (R)-Hydroxydecanoyl-CoA in the cytosol. (3R)-3-Hydroxyacyl-CoA:NADP+ oxidoreductase (EC 1.1.1.36), encoded by OCPOBL_03325 or OCPOBL_19790 or OCPOBL_27160.
- H+ + NADPH + 3-Oxododecanoyl-CoA ⇌ NADP + (R)-3-Hydroxydodecanoyl-CoA in the cytosol. (R)-Hydroxyacyl-CoA:NADP oxidoreductase (EC 1.1.1.36), encoded by OCPOBL_03325 or OCPOBL_19790 or OCPOBL_27160.
- H+ + NADPH + 3-Oxotetradecanoyl-CoA ⇌ NADP + (R)-3-hydroxytetradecanoyl-coa in the cytosol. (3R)-3-Hydroxyacyl-CoA:NADP+ oxidoreductase (EC 1.1.1.36), encoded by OCPOBL_03325 or OCPOBL_19790 or OCPOBL_27160.
- H+ + NADPH + 3-Oxooctanoyl-CoA ⇌ NADP + (R)-Hydroxyoctanoyl-CoA in the cytosol. (3R)-3-Hydroxyacyl-CoA:NADP+ oxidoreductase (EC 1.1.1.36), encoded by OCPOBL_03325 or OCPOBL_19790 or OCPOBL_27160.

Genes: OCPOBL_18985, OCPOBL_03325, OCPOBL_19790, OCPOBL_27160, OCPOBL_18980, OCPOBL_18975